Pathway: Glutathione metabolism - Colwellia sp. MT41
KEGG pathway com00480
Organism: Colwellia sp. MT41 (Prokaryotes > Bacteria > other Gammaproteobacteria > Colwellia)
Derived from the reference map by orthology, which does not show that the pathway is active here.
Class: Metabolism > Metabolism of other amino acids

[Glutathione biosynthesis, glutamate => glutathione (module M00118, complete in this genome)]
Step 1: L-Glutamate => gamma-L-Glutamyl-L-cysteine. ATP + L-Glutamate + L-Cysteine <=> ADP + Orthophosphate + gamma-L-Glutamyl-L-cysteine (R00894, EC 6.3.2.2). Catalysed by glutamate---cysteine ligase: CMT41_13905.
Step 2: gamma-L-Glutamyl-L-cysteine => Glutathione. ATP + gamma-L-Glutamyl-L-cysteine + Glycine <=> ADP + Orthophosphate + Glutathione (R00497, EC 6.3.2.3). Catalysed by glutathione synthase: CMT41_04985.

[Further reactions]
5-Oxoproline => L-Glutamate. ATP + 5-Oxoproline + 2 H2O <=> ADP + Orthophosphate + L-Glutamate (R00251, EC 3.5.2.9). Catalysed by 5-oxoprolinase (ATP-hydrolysing) subunit A: CMT41_10910.
Glutathione => Cys-Gly + L-Glutamate. Glutathione + H2O <=> Cys-Gly + L-Glutamate (R00494, EC 3.4.19.13). Catalysed by gamma-glutamyltranspeptidase / glutathione hydrolase: CMT41_10400, CMT41_17815.
Cys-Gly => Glycine + L-Cysteine. Cys-Gly + H2O <=> L-Cysteine + Glycine (R00899, EC 3.4.11.1). Catalysed by leucyl aminopeptidase: CMT41_02925.
Glutathione + L-Amino acid => (5-L-Glutamyl)-L-amino acid + Cys-Gly. Glutathione + L-Amino acid <=> Cys-Gly + (5-L-Glutamyl)-L-amino acid (R01262, EC 2.3.2.2). Catalysed by gamma-glutamyltranspeptidase / glutathione hydrolase: CMT41_10400, CMT41_17815.
R-S-Glutathione => R-S-Cysteinylglycine + L-Glutamate. R-S-Glutathione + H2O <=> R-S-Cysteinylglycine + L-Glutamate (R03916, EC 2.3.2.2). Catalysed by gamma-glutamyltranspeptidase / glutathione hydrolase: CMT41_10400, CMT41_17815.
R-S-Cysteinylglycine => S-Substituted L-cysteine + Glycine. R-S-Cysteinylglycine + H2O <=> S-Substituted L-cysteine + Glycine (R04951, EC 3.4.11.1). Catalysed by leucyl aminopeptidase: CMT41_02925.

[Other genes on the map]
CMT41_17880: cytochrome

[Modules complete in this genome]
Glutathione biosynthesis, glutamate => glutathione (M00118)
